Tetrahydrobiopterin metabolism in Streptococcus agalactiae CCUG 17336
Subsystem of AGORA2 Streptococcus agalactiae CCUG 17336, a genome-scale metabolic model of Streptococcus agalactiae CCUG 17336, version 2.01. It holds 4 reactions and 4 genes.

1. GTP Cyclohydrolase I, EC 3.5.4.16
   GTP + H2O => 7,8-dihydroneopterin 3-triphosphate(4-) + Formate + H+  (cytosol)
   Genes: 1105253.3.1795_1.peg
   Rhea 17476; KEGG R00424; MetaNetX MNXR100453

2. Tetrahydrobiopterin-4A-Carbinolamine Dehydratase
   4a-hydroxytetrahydrobiopterin => 6,7-dihydrobiopterin + H2O  (cytosol)
   Genes: WP_000403410.1
   MetaNetX MNXR104802

3. 6, 7-Dihydropteridine Reductase, EC 1.5.1.34
   6,7-dihydrobiopterin + H+ + NADH => NAD+ + 5,6,7,8-tetrahydrobiopterin  (cytosol)
   Genes: SAG0050_RS114925 or SAG0050_RS115615
   MetaNetX MNXR97436

4. NADPH:6, 7-Dihydropteridine Oxidoreductase Ec:1.5.1.34
   6,7-dihydrobiopterin + H+ + NADPH => NADP+ + 5,6,7,8-tetrahydrobiopterin  (cytosol)
   Genes: SAG0050_RS115615 or SAG0050_RS114925
   MetaNetX MNXR105334

Genes: SAG0050_RS114925, SAG0050_RS115615, 1105253.3.1795_1.peg, WP_000403410.1